One subsystem of Model Exported from COBRA Toolbox (emilpaulitz/PCM), a genome-scale metabolic model of an organism or community that the file does not name: 7 reactions and 6 genes.

1. AICAR transformylase, EC 2.1.2.3
   10-Formyltetrahydrofolate + 5-amino-1-(5-phospho-D-ribosyl)imidazole-4-carboxamide + 11.5626 prot_G00633 → 5,6,7,8-Tetrahydrofolate + 5-Formamidoimidazole-4-carboxamide ribotide  (chloroplast)
   Genes: ATSah_0_2G35280

2. PRAM_GAR lygase, EC 6.3.4.13
   Adenosine 5-triphosphate + Glycine + 5-phospho-beta-D-ribosylaminium + 1.8631 prot_G00025 → Adenosine 5-diphosphate + Orthophosphate + H+, proton + 5-phosphoribosylglycineamide  (chloroplast)
   Genes: ATSah_0_1G18690

3. MTHF_nfgar formyltransferase, EC 2.1.2.2
   10-Formyltetrahydrofolate + 5-phosphoribosylglycineamide + 0.187062 prot_G00218 → H+, proton + 5,6,7,8-Tetrahydrofolate + 5-phosphoribosyl-formylglycinamide  (chloroplast)
   Genes: ATSah_0_1G37890

4. FGAM_L-glutamate amido-ligase, EC 6.3.5.3
   H2O, water + Adenosine 5-triphosphate + Glutamine + 5-phosphoribosyl-formylglycinamide + 0.447002 prot_standard → Adenosine 5-diphosphate + Orthophosphate + Glutamate + H+, proton + 5-phosphoribosyl-N-formyl glycineamidine  (chloroplast)

5. 2-Formamido-5-phospo-ribosyl acetamide cyclo-ligase, EC 6.3.3.1
   Adenosine 5-triphosphate + 5-phosphoribosyl-N-formyl glycineamidine + 2.38924 prot_G00811 → Adenosine 5-diphosphate + Orthophosphate + H+, proton + 5-Aminoimidazole ribonucleotide  (chloroplast)
   Genes: ATSah_0_3G50250

6. PIMCAR carboxy-lyase, EC 4.1.1.21
   5-Aminoimidazole ribonucleotide + CO2, carbon dioxide + 0.209538 prot_G00546 → H+, proton + 5-amino-1-(5-phosphonato-D-ribosyl)imidazolium-4-carboxylate  (chloroplast)
   Genes: ATSah_0_2G37860

7. SAICAR synthetase, EC 6.3.2.6
   Adenosine 5-triphosphate + Aspartate + 5-amino-1-(5-phosphonato-D-ribosyl)imidazolium-4-carboxylate + 0.13843 prot_G00807 → Adenosine 5-diphosphate + Orthophosphate + 2 H+, proton + (2S)-2-[5-amino-1-(5-O-phosphonato-beta-D-ribosyl)imidazole-4-carboxamido]succinate  (chloroplast)
   Genes: ATSah_0_3G30300

Subsystem: IMP synthesis